modelSCE_galactosidase (edkerk/pcSecYeastSpecies): Reactions with no subsystem (part 70 of 120)
Organism: Saccharomyces cerevisiae S288C
21264 reactions and 874 genes.

reaction | equation | compartment | EC | gene rule | PMID
YIR031C Misfolding | YIR031C_misfolding → YIR031C_subunit | cytoplasm | - | - | -
r_YIR031C_subunit_degradation | 720 H2O + 720 ATP + YIR031C_subunit → 720 H+ + 720 phosphate + 33 L-glutamate + 19 L-methionine + 40 L-alanine + 17 L-glutamine + 720 ADP + 36 L-aspartate + 27 L-glycine + 27 L-arginine + 30 L-asparagine + 30 L-serine + 6 L-cysteine + 15 L-histidine + 40 L-isoleucine + 31 L-proline + 37 L-threonine + 8 L-tryptophan + 19 L-tyrosine + 52 L-leucine + 34 L-lysine + 22 L-phenylalanine + 32 L-valine | cytoplasm | - | - | -
YIR032C folding into c | YIR032C_peptide → YIR032C_folding | cytoplasm | - | - | -
YIR032C Misfolding | YIR032C_folding → YIR032C_misfolding | cytoplasm | - | - | -
YIR032C Misfolding | YIR032C_misfolding → YIR032C_subunit | cytoplasm | - | - | -
r_YIR032C_subunit_degradation | 253 H2O + 253 ATP + YIR032C_subunit → 253 H+ + 253 phosphate + 17 L-glutamate + 5 L-methionine + 10 L-alanine + 9 L-glutamine + 253 ADP + 8 L-aspartate + 11 L-glycine + 6 L-arginine + 9 L-asparagine + 15 L-serine + 5 L-cysteine + 6 L-histidine + 12 L-isoleucine + 10 L-proline + 14 L-threonine + 2 L-tryptophan + 5 L-tyrosine + 16 L-leucine + 11 L-lysine + 7 L-phenylalanine + 18 L-valine | cytoplasm | - | - | -
YIR034C folding into c | YIR034C_peptide → YIR034C_folding | cytoplasm | - | - | -
YIR034C Misfolding | YIR034C_folding → YIR034C_misfolding | cytoplasm | - | - | -
YIR034C Misfolding | YIR034C_misfolding → YIR034C_subunit | cytoplasm | - | - | -
r_YIR034C_subunit_degradation | 484 H2O + 484 ATP + YIR034C_subunit → 484 H+ + 484 phosphate + 18 L-glutamate + 5 L-methionine + 37 L-alanine + 9 L-glutamine + 484 ADP + 22 L-aspartate + 21 L-glycine + 22 L-arginine + 14 L-asparagine + 17 L-serine + 4 L-cysteine + 11 L-histidine + 25 L-isoleucine + 28 L-proline + 25 L-threonine + 5 L-tryptophan + 9 L-tyrosine + 35 L-leucine + 26 L-lysine + 17 L-phenylalanine + 24 L-valine | cytoplasm | - | - | -
YIR036C folding into c | YIR036C_peptide → YIR036C_folding | cytoplasm | - | - | -
YIR036C Misfolding | YIR036C_folding → YIR036C_misfolding | cytoplasm | - | - | -
YIR036C Misfolding | YIR036C_misfolding → YIR036C_subunit | cytoplasm | - | - | -
r_YIR036C_subunit_degradation | 341 H2O + 341 ATP + YIR036C_subunit → 341 H+ + 341 phosphate + 16 L-glutamate + 7 L-methionine + 20 L-alanine + 13 L-glutamine + 341 ADP + 15 L-aspartate + 21 L-glycine + 13 L-arginine + 8 L-asparagine + 21 L-serine + 4 L-cysteine + 3 L-histidine + 16 L-isoleucine + 12 L-proline + 9 L-threonine + 2 L-tryptophan + 8 L-tyrosine + 27 L-leucine + 16 L-lysine + 8 L-phenylalanine + 25 L-valine | cytoplasm | - | - | -
YIR037W_Post_translation_PSTA_sec_RAC_complex | YIR037W_peptide → YIR037W_translocate_1 | cytoplasm | - | - | -
YIR037W_Post_translation_PSTA_sec_Ssa1_Ydj1_Snl1_complex | H2O + ATP + YIR037W_translocate_1 → H+ + phosphate + ADP + YIR037W_translocate_2 | cytoplasm | - | - | -
YIR037W_Post_translation_PSTA_sec_SEC61SEC63C_complex | YIR037W_translocate_2 → YIR037W_translocate_3 | cytoplasm | - | - | -
YIR038C_Post_translation_PSTA_sec_RAC_complex | YIR038C_peptide → YIR038C_translocate_1 | cytoplasm | - | - | -
YIR038C_Post_translation_PSTA_sec_Ssa1_Ydj1_Snl1_complex | H2O + ATP + YIR038C_translocate_1 → H+ + phosphate + ADP + YIR038C_translocate_2 | cytoplasm | - | - | -
YIR038C_Post_translation_PSTA_sec_SEC61SEC63C_complex | YIR038C_translocate_2 → YIR038C_translocate_3 | cytoplasm | - | - | -
YJL005W folding into c | YJL005W_peptide → YJL005W_folding | cytoplasm | - | - | -
YJL005W Misfolding | YJL005W_folding → YJL005W_misfolding | cytoplasm | - | - | -
YJL005W Misfolding | YJL005W_misfolding → YJL005W_subunit | cytoplasm | - | - | -
r_YJL005W_subunit_degradation | 2633 H2O + 2633 ATP + YJL005W_subunit → 2633 H+ + 2633 phosphate + 118 L-glutamate + 52 L-methionine + 94 L-alanine + 63 L-glutamine + 2633 ADP + 125 L-aspartate + 82 L-glycine + 102 L-arginine + 155 L-asparagine + 241 L-serine + 20 L-cysteine + 55 L-histidine + 112 L-isoleucine + 87 L-proline + 133 L-threonine + 12 L-tryptophan + 55 L-tyrosine + 211 L-leucine + 135 L-lysine + 74 L-phenylalanine + 101 L-valine | cytoplasm | - | - | -
YJL052W folding into c | YJL052W_peptide → YJL052W_folding | cytoplasm | - | - | -
YJL052W Misfolding | YJL052W_folding → YJL052W_misfolding | cytoplasm | - | - | -
YJL052W Misfolding | YJL052W_misfolding → YJL052W_subunit | cytoplasm | - | - | -
r_YJL052W_subunit_degradation | 431 H2O + 431 ATP + YJL052W_subunit → 431 H+ + 431 phosphate + 12 L-glutamate + 8 L-methionine + 35 L-alanine + 7 L-glutamine + 431 ADP + 25 L-aspartate + 26 L-glycine + 11 L-arginine + 10 L-asparagine + 23 L-serine + 2 L-cysteine + 8 L-histidine + 23 L-isoleucine + 13 L-proline + 23 L-threonine + 3 L-tryptophan + 12 L-tyrosine + 20 L-leucine + 28 L-lysine + 9 L-phenylalanine + 35 L-valine | cytoplasm | - | - | -
YJL060W folding into c | YJL060W_peptide → YJL060W_folding | cytoplasm | - | - | -
YJL060W Misfolding | YJL060W_folding → YJL060W_misfolding | cytoplasm | - | - | -
YJL060W Misfolding | YJL060W_misfolding → YJL060W_subunit | cytoplasm | - | - | -
r_YJL060W_subunit_degradation | 577 H2O + 577 ATP + YJL060W_subunit → 577 H+ + 577 phosphate + 35 L-glutamate + 6 L-methionine + 34 L-alanine + 13 L-glutamine + 577 ADP + 16 L-aspartate + 23 L-glycine + 16 L-arginine + 29 L-asparagine + 26 L-serine + 6 L-cysteine + 6 L-histidine + 35 L-isoleucine + 24 L-proline + 29 L-threonine + 5 L-tryptophan + 19 L-tyrosine + 40 L-leucine + 32 L-lysine + 25 L-phenylalanine + 26 L-valine | cytoplasm | - | - | -
YJL062W signal peptide recognition | YJL062W_peptide → YJL062W_translocate_1 | cytoplasm | - | - | -
YJL062W signal peptide recognition | YJL062W_translocate_1 → YJL062W_translocate_2 | cytoplasm | - | - | -
Biding of YJL062W-SRPC-SRC to the translocator SEC61C SRCPC and SRC dissociation | 2 H2O + 2 GTP + YJL062W_translocate_2 → H+ + 2 phosphate + 2 GDP + YJL062W_translocate_3 | cytoplasm | - | - | -
Biding of YJL062W-SRPC-SRC to the translocator SEC61C alternative SRCPC and SRC dissociation | 2 H2O + 2 GTP + YJL062W_translocate_2 → H+ + 2 phosphate + 2 GDP + YJL062W_translocate_3 | cytoplasm | - | - | -
YJL068C folding into c | YJL068C_peptide → YJL068C_folding | cytoplasm | - | - | -
YJL068C Misfolding | YJL068C_folding → YJL068C_misfolding | cytoplasm | - | - | -
YJL068C Misfolding | YJL068C_misfolding → YJL068C_subunit | cytoplasm | - | - | -
r_YJL068C_subunit_degradation | 388 H2O + 388 ATP + YJL068C_subunit → 388 H+ + 388 phosphate + 16 L-glutamate + 5 L-methionine + 20 L-alanine + 11 L-glutamine + 388 ADP + 19 L-aspartate + 24 L-glycine + 8 L-arginine + 15 L-asparagine + 19 L-serine + 5 L-cysteine + 13 L-histidine + 14 L-isoleucine + 16 L-proline + 11 L-threonine + 5 L-tryptophan + 19 L-tyrosine + 22 L-leucine + 22 L-lysine + 18 L-phenylalanine + 18 L-valine | cytoplasm | - | - | -
YJL088W folding into c | YJL088W_peptide → YJL088W_folding | cytoplasm | - | - | -
YJL088W Misfolding | YJL088W_folding → YJL088W_misfolding | cytoplasm | - | - | -
YJL088W Misfolding | YJL088W_misfolding → YJL088W_subunit | cytoplasm | - | - | -
r_YJL088W_subunit_degradation | 439 H2O + 439 ATP + YJL088W_subunit → 439 H+ + 439 phosphate + 21 L-glutamate + 10 L-methionine + 25 L-alanine + 11 L-glutamine + 439 ADP + 22 L-aspartate + 14 L-glycine + 11 L-arginine + 23 L-asparagine + 29 L-serine + 7 L-cysteine + 9 L-histidine + 28 L-isoleucine + 8 L-proline + 19 L-threonine + L-tryptophan + 4 L-tyrosine + 26 L-leucine + 26 L-lysine + 24 L-phenylalanine + 21 L-valine | cytoplasm | - | - | -
YJL091C_Post_translation_PSTB_sec_Sgt2_Get4_Get5_complex | YJL091C_peptide → YJL091C_translocate_1 | cytoplasm | - | - | -
YJL091C_Post_translation_PSTB_sec_Get3_complex | H2O + ATP + YJL091C_translocate_1 → H+ + phosphate + ADP + YJL091C_translocate_2 | cytoplasm | - | - | -
YJL097W signal peptide recognition | YJL097W_peptide → YJL097W_translocate_1 | cytoplasm | - | - | -
YJL097W signal peptide recognition | YJL097W_translocate_1 → YJL097W_translocate_2 | cytoplasm | - | - | -
Biding of YJL097W-SRPC-SRC to the translocator SEC61C SRCPC and SRC dissociation | 2 H2O + 2 GTP + YJL097W_translocate_2 → H+ + 2 phosphate + 2 GDP + YJL097W_translocate_3 | cytoplasm | - | - | -
Biding of YJL097W-SRPC-SRC to the translocator SEC61C alternative SRCPC and SRC dissociation | 2 H2O + 2 GTP + YJL097W_translocate_2 → H+ + 2 phosphate + 2 GDP + YJL097W_translocate_3 | cytoplasm | - | - | -
YJL100W_Post_translation_PSTA_sec_RAC_complex | YJL100W_peptide → YJL100W_translocate_1 | cytoplasm | - | - | -
YJL100W_Post_translation_PSTA_sec_Ssa1_Ydj1_Snl1_complex | H2O + ATP + YJL100W_translocate_1 → H+ + phosphate + ADP + YJL100W_translocate_2 | cytoplasm | - | - | -
YJL100W_Post_translation_PSTA_sec_SEC61SEC63C_complex | YJL100W_translocate_2 → YJL100W_translocate_3 | cytoplasm | - | - | -
YJL101C folding into c | YJL101C_peptide → YJL101C_folding | cytoplasm | - | - | -
YJL101C Misfolding | YJL101C_folding → YJL101C_misfolding | cytoplasm | - | - | -
YJL101C Misfolding | YJL101C_misfolding → YJL101C_subunit | cytoplasm | - | - | -
r_YJL101C_subunit_degradation | 881 H2O + 881 ATP + YJL101C_subunit → 881 H+ + 881 phosphate + 43 L-glutamate + 16 L-methionine + 41 L-alanine + 18 L-glutamine + 881 ADP + 53 L-aspartate + 29 L-glycine + 34 L-arginine + 41 L-asparagine + 48 L-serine + 9 L-cysteine + 19 L-histidine + 36 L-isoleucine + 36 L-proline + 30 L-threonine + 11 L-tryptophan + 30 L-tyrosine + 61 L-leucine + 49 L-lysine + 39 L-phenylalanine + 36 L-valine | cytoplasm | - | - | -
YJL121C folding into c | YJL121C_peptide → YJL121C_folding | cytoplasm | - | - | -
YJL121C Misfolding | YJL121C_folding → YJL121C_misfolding | cytoplasm | - | - | -
YJL121C Misfolding | YJL121C_misfolding → YJL121C_subunit | cytoplasm | - | - | -
r_YJL121C_subunit_degradation | 309 H2O + 309 ATP + YJL121C_subunit → 309 H+ + 309 phosphate + 13 L-glutamate + 11 L-methionine + 23 L-alanine + 5 L-glutamine + 309 ADP + 18 L-aspartate + 16 L-glycine + 6 L-arginine + 7 L-asparagine + 11 L-serine + 5 L-cysteine + 9 L-histidine + 14 L-isoleucine + 16 L-proline + 12 L-threonine + 2 L-tryptophan + L-tyrosine + 18 L-leucine + 19 L-lysine + 13 L-phenylalanine + 20 L-valine | cytoplasm | - | - | -
YJL126W folding into c | YJL126W_peptide → YJL126W_folding | cytoplasm | - | - | -
YJL126W Misfolding | YJL126W_folding → YJL126W_misfolding | cytoplasm | - | - | -
YJL126W Misfolding | YJL126W_misfolding → YJL126W_subunit | cytoplasm | - | - | -
r_YJL126W_subunit_degradation | 399 H2O + 399 ATP + YJL126W_subunit → 399 H+ + 399 phosphate + 19 L-glutamate + 8 L-methionine + 18 L-alanine + 16 L-glutamine + 399 ADP + 22 L-aspartate + 15 L-glycine + 17 L-arginine + 9 L-asparagine + 28 L-serine + 4 L-cysteine + 10 L-histidine + 21 L-isoleucine + 18 L-proline + 7 L-threonine + 5 L-tryptophan + 6 L-tyrosine + 37 L-leucine + 21 L-lysine + 8 L-phenylalanine + 19 L-valine | cytoplasm | - | - | -
YJL129C signal peptide recognition | YJL129C_peptide → YJL129C_translocate_1 | cytoplasm | - | - | -
YJL129C signal peptide recognition | YJL129C_translocate_1 → YJL129C_translocate_2 | cytoplasm | - | - | -
Biding of YJL129C-SRPC-SRC to the translocator SEC61C SRCPC and SRC dissociation | 2 H2O + 2 GTP + YJL129C_translocate_2 → H+ + 2 phosphate + 2 GDP + YJL129C_translocate_3 | cytoplasm | - | - | -
Biding of YJL129C-SRPC-SRC to the translocator SEC61C alternative SRCPC and SRC dissociation | 2 H2O + 2 GTP + YJL129C_translocate_2 → H+ + 2 phosphate + 2 GDP + YJL129C_translocate_3 | cytoplasm | - | - | -
YJL129C_ERNG_NG_OSTC_complex ER N-glycosylation | 15 Glucose(3)Mannose(9)GlucoseNAc(2)-PP-dolichol + YJL129C → 15 dolichyl phosphate + YJL129C_G3M9 | endoplasmic reticulum | - | - | -
YJL129C_ERNG_FLI_NG_Cwh41p_complex ER Glycan trimming I | 15 H2O + YJL129C_G3M9 → 15 D-glucose + YJL129C_G2M9 | endoplasmic reticulum | - | - | -
YJL129C_ERNG_FLII_NG_Rot2p_complex ER Glycan trimming II | 15 H2O + YJL129C_G2M9 → 15 D-glucose + YJL129C_G1M9 | endoplasmic reticulum | - | - | -
YJL129C_ERNG_FLIII_NG_Rot2p_complex ER Glycan trimming III | 15 H2O + YJL129C_G1M9 → 15 D-glucose + YJL129C_M9 | endoplasmic reticulum | - | - | -
YJL129C_ERNG_FLIV_NG_Mns1p_complex ER demanosylation I | 15 H2O + YJL129C_M9 → 15 D-mannose + YJL129C_M8 | endoplasmic reticulum | - | - | -
YJL129C_M8_COPII_TransM_ERGL1B_sec_Sec12p_Sar1p_Sec23p_Sec24p_Bet1p_Bos1p_complex Pre budding complex forming for soluble proteins | H2O + GTP + YJL129C_M8 → H+ + phosphate + GDP + YJL129C_M8_COP_coated | endoplasmic reticulum | - | - | -
YJL129C M9 ERAD misfold sec Kar2p complex | 31 H2O + 31 ATP + YJL129C_M9 → 31 H+ + 31 phosphate + 31 ADP + YJL129C_M9_misf | endoplasmic reticulum | - | - | -
YJL129C M9 ERAD2B | YJL129C_M9_misf → YJL129C_M9_misf_G1 | endoplasmic reticulum | - | - | -
YJL129C_M9_ER demanosylation_s_ERAD3A_sec_Mns1p_complex | 15 H2O + YJL129C_M9_misf_G1 → 15 D-mannose + YJL129C_M9_misf_G2 | endoplasmic reticulum | - | - | -
YJL129C_M9_ERNG_FL_NG_Htm1p_Pdi1P complex ER demanosylation | 15 H2O + YJL129C_M9_misf_G2 → 15 D-mannose + YJL129C_M9_misf_G3 | endoplasmic reticulum | - | - | -
YJL129C M9 GPImisfoldII | YJL129C_M9_misf_G3 → YJL129C_M9_misf_G4 | endoplasmic reticulum | - | - | -
YJL129C_M9_Survaliancecplx formation of misfoled protein_Yos9p_Hrd3p_Hrd1p_Usa1p_Der1p | YJL129C_M9_misf_G4 → YJL129C_M9_misf_G5 | endoplasmic reticulum | - | - | -
YJL129C M9 cycle accumulation | YJL129C_M9_misf → YJL129C_M9_misf2 | endoplasmic reticulum | - | - | -
YJL129C M9 cycle accumulation sec acc kar2p complex | 310 H2O + 310 ATP + YJL129C_M9_misf2 → 310 H+ + 310 phosphate + 310 ADP + YJL129C_M9_misfolding_acc | endoplasmic reticulum | - | - | -
YJL130C folding into c | YJL130C_peptide → YJL130C_folding | cytoplasm | - | - | -
YJL130C Misfolding | YJL130C_folding → YJL130C_misfolding | cytoplasm | - | - | -
YJL130C Misfolding | YJL130C_misfolding → YJL130C_subunit | cytoplasm | - | - | -
r_YJL130C_subunit_degradation | 2878 H2O + 2878 ATP + YJL130C_subunit → 2878 H+ + 2878 phosphate + 150 L-glutamate + 48 L-methionine + 175 L-alanine + 60 L-glutamine + 2878 ADP + 126 L-aspartate + 132 L-glycine + 103 L-arginine + 109 L-asparagine + 168 L-serine + 23 L-cysteine + 44 L-histidine + 145 L-isoleucine + 104 L-proline + 128 L-threonine + 14 L-tryptophan + 80 L-tyrosine + 204 L-leucine + 127 L-lysine + 84 L-phenylalanine + 191 L-valine | cytoplasm | - | - | -
YJL134W_Post_translation_PSTA_sec_RAC_complex | YJL134W_peptide → YJL134W_translocate_1 | cytoplasm | - | - | -
YJL134W_Post_translation_PSTA_sec_Ssa1_Ydj1_Snl1_complex | H2O + ATP + YJL134W_translocate_1 → H+ + phosphate + ADP + YJL134W_translocate_2 | cytoplasm | - | - | -
YJL134W_Post_translation_PSTA_sec_SEC61SEC63C_complex | YJL134W_translocate_2 → YJL134W_translocate_3 | cytoplasm | - | - | -
YJL137C_Post_translation_PSTA_sec_RAC_complex | YJL137C_peptide → YJL137C_translocate_1 | cytoplasm | - | - | -
YJL137C_Post_translation_PSTA_sec_Ssa1_Ydj1_Snl1_complex | H2O + ATP + YJL137C_translocate_1 → H+ + phosphate + ADP + YJL137C_translocate_2 | cytoplasm | - | - | -
YJL137C_Post_translation_PSTA_sec_SEC61SEC63C_complex | YJL137C_translocate_2 → YJL137C_translocate_3 | cytoplasm | - | - | -
YJL139C signal peptide recognition | YJL139C_peptide → YJL139C_translocate_1 | cytoplasm | - | - | -
YJL139C signal peptide recognition | YJL139C_translocate_1 → YJL139C_translocate_2 | cytoplasm | - | - | -
Biding of YJL139C-SRPC-SRC to the translocator SEC61C SRCPC and SRC dissociation | 2 H2O + 2 GTP + YJL139C_translocate_2 → H+ + 2 phosphate + 2 GDP + YJL139C_translocate_3 | cytoplasm | - | - | -
Biding of YJL139C-SRPC-SRC to the translocator SEC61C alternative SRCPC and SRC dissociation | 2 H2O + 2 GTP + YJL139C_translocate_2 → H+ + 2 phosphate + 2 GDP + YJL139C_translocate_3 | cytoplasm | - | - | -
YJL139C_ERNG_NG_OSTC_complex ER N-glycosylation | 5 Glucose(3)Mannose(9)GlucoseNAc(2)-PP-dolichol + YJL139C → 5 dolichyl phosphate + YJL139C_G3M9 | endoplasmic reticulum | - | - | -
YJL139C_ERNG_FLI_NG_Cwh41p_complex ER Glycan trimming I | 5 H2O + YJL139C_G3M9 → 5 D-glucose + YJL139C_G2M9 | endoplasmic reticulum | - | - | -
YJL139C_ERNG_FLII_NG_Rot2p_complex ER Glycan trimming II | 5 H2O + YJL139C_G2M9 → 5 D-glucose + YJL139C_G1M9 | endoplasmic reticulum | - | - | -
YJL139C_ERNG_FLIII_NG_Rot2p_complex ER Glycan trimming III | 5 H2O + YJL139C_G1M9 → 5 D-glucose + YJL139C_M9 | endoplasmic reticulum | - | - | -
YJL139C_ERNG_FLIV_NG_Mns1p_complex ER demanosylation I | 5 H2O + YJL139C_M9 → 5 D-mannose + YJL139C_M8 | endoplasmic reticulum | - | - | -
YJL139C_M8_COPII_TransM_ERGL1B_sec_Sec12p_Sar1p_Sec23p_Sec24p_Bet1p_Bos1p_complex Pre budding complex forming for soluble proteins | H2O + GTP + YJL139C_M8 → H+ + phosphate + GDP + YJL139C_M8_COP_coated | endoplasmic reticulum | - | - | -
YJL139C M9 ERAD misfold sec Kar2p complex | 11 H2O + 11 ATP + YJL139C_M9 → 11 H+ + 11 phosphate + 11 ADP + YJL139C_M9_misf | endoplasmic reticulum | - | - | -
YJL139C M9 ERAD2B | YJL139C_M9_misf → YJL139C_M9_misf_G1 | endoplasmic reticulum | - | - | -
YJL139C_M9_ER demanosylation_s_ERAD3A_sec_Mns1p_complex | 5 H2O + YJL139C_M9_misf_G1 → 5 D-mannose + YJL139C_M9_misf_G2 | endoplasmic reticulum | - | - | -
YJL139C_M9_ERNG_FL_NG_Htm1p_Pdi1P complex ER demanosylation | 5 H2O + YJL139C_M9_misf_G2 → 5 D-mannose + YJL139C_M9_misf_G3 | endoplasmic reticulum | - | - | -
YJL139C M9 GPImisfoldII | YJL139C_M9_misf_G3 → YJL139C_M9_misf_G4 | endoplasmic reticulum | - | - | -
YJL139C_M9_Survaliancecplx formation of misfoled protein_Yos9p_Hrd3p_Hrd1p_Usa1p_Der1p | YJL139C_M9_misf_G4 → YJL139C_M9_misf_G5 | endoplasmic reticulum | - | - | -
YJL139C M9 cycle accumulation | YJL139C_M9_misf → YJL139C_M9_misf2 | endoplasmic reticulum | - | - | -
YJL139C M9 cycle accumulation sec acc kar2p complex | 110 H2O + 110 ATP + YJL139C_M9_misf2 → 110 H+ + 110 phosphate + 110 ADP + YJL139C_M9_misfolding_acc | endoplasmic reticulum | - | - | -
YJL153C folding into c | YJL153C_peptide → YJL153C_folding | cytoplasm | - | - | -
YJL153C Misfolding | YJL153C_folding → YJL153C_misfolding | cytoplasm | - | - | -
YJL153C Misfolding | YJL153C_misfolding → YJL153C_subunit | cytoplasm | - | - | -
r_YJL153C_subunit_degradation | 692 H2O + 692 ATP + YJL153C_subunit → 692 H+ + 692 phosphate + 32 L-glutamate + 12 L-methionine + 31 L-alanine + 19 L-glutamine + 692 ADP + 34 L-aspartate + 31 L-glycine + 17 L-arginine + 39 L-asparagine + 35 L-serine + 6 L-cysteine + 9 L-histidine + 32 L-isoleucine + 25 L-proline + 29 L-threonine + 4 L-tryptophan + 21 L-tyrosine + 56 L-leucine + 40 L-lysine + 20 L-phenylalanine + 42 L-valine | cytoplasm | - | - | -
YJL155C folding into c | YJL155C_peptide → YJL155C_folding | cytoplasm | - | - | -
YJL155C Misfolding | YJL155C_folding → YJL155C_misfolding | cytoplasm | - | - | -
YJL155C Misfolding | YJL155C_misfolding → YJL155C_subunit | cytoplasm | - | - | -
r_YJL155C_subunit_degradation | 587 H2O + 587 ATP + YJL155C_subunit → 587 H+ + 587 phosphate + 40 L-glutamate + 11 L-methionine + 22 L-alanine + 16 L-glutamine + 587 ADP + 26 L-aspartate + 19 L-glycine + 25 L-arginine + 28 L-asparagine + 31 L-serine + 5 L-cysteine + 6 L-histidine + 36 L-isoleucine + 18 L-proline + 21 L-threonine + 7 L-tryptophan + 23 L-tyrosine + 34 L-leucine + 39 L-lysine + 18 L-phenylalanine + 28 L-valine | cytoplasm | - | - | -
YJL167W folding into c | YJL167W_peptide → YJL167W_folding | cytoplasm | - | - | -
YJL167W Misfolding | YJL167W_folding → YJL167W_misfolding | cytoplasm | - | - | -
YJL167W Misfolding | YJL167W_misfolding → YJL167W_subunit | cytoplasm | - | - | -
r_YJL167W_subunit_degradation | 457 H2O + 457 ATP + YJL167W_subunit → 457 H+ + 457 phosphate + 31 L-glutamate + 8 L-methionine + 28 L-alanine + 14 L-glutamine + 457 ADP + 24 L-aspartate + 16 L-glycine + 11 L-arginine + 13 L-asparagine + 18 L-serine + 6 L-cysteine + 5 L-histidine + 23 L-isoleucine + 9 L-proline + 15 L-threonine + 4 L-tryptophan + 20 L-tyrosine + 37 L-leucine + 35 L-lysine + 16 L-phenylalanine + 20 L-valine | cytoplasm | - | - | -
YJL196C_Post_translation_PSTA_sec_RAC_complex | YJL196C_peptide → YJL196C_translocate_1 | cytoplasm | - | - | -
YJL196C_Post_translation_PSTA_sec_Ssa1_Ydj1_Snl1_complex | H2O + ATP + YJL196C_translocate_1 → H+ + phosphate + ADP + YJL196C_translocate_2 | cytoplasm | - | - | -
YJL196C_Post_translation_PSTA_sec_SEC61SEC63C_complex | YJL196C_translocate_2 → YJL196C_translocate_3 | cytoplasm | - | - | -
YJL198W_Post_translation_PSTA_sec_RAC_complex | YJL198W_peptide → YJL198W_translocate_1 | cytoplasm | - | - | -
YJL198W_Post_translation_PSTA_sec_Ssa1_Ydj1_Snl1_complex | H2O + ATP + YJL198W_translocate_1 → H+ + phosphate + ADP + YJL198W_translocate_2 | cytoplasm | - | - | -
YJL198W_Post_translation_PSTA_sec_SEC61SEC63C_complex | YJL198W_translocate_2 → YJL198W_translocate_3 | cytoplasm | - | - | -
YJL212C_Post_translation_PSTA_sec_RAC_complex | YJL212C_peptide → YJL212C_translocate_1 | cytoplasm | - | - | -
YJL212C_Post_translation_PSTA_sec_Ssa1_Ydj1_Snl1_complex | H2O + ATP + YJL212C_translocate_1 → H+ + phosphate + ADP + YJL212C_translocate_2 | cytoplasm | - | - | -
YJL212C_Post_translation_PSTA_sec_SEC61SEC63C_complex | YJL212C_translocate_2 → YJL212C_translocate_3 | cytoplasm | - | - | -
YJL212C_ERNG_NG_OSTC_complex ER N-glycosylation | 2 Glucose(3)Mannose(9)GlucoseNAc(2)-PP-dolichol + YJL212C → 2 dolichyl phosphate + YJL212C_G3M9 | endoplasmic reticulum | - | - | -
YJL212C_ERNG_FLI_NG_Cwh41p_complex ER Glycan trimming I | 2 H2O + YJL212C_G3M9 → 2 D-glucose + YJL212C_G2M9 | endoplasmic reticulum | - | - | -
YJL212C_ERNG_FLII_NG_Rot2p_complex ER Glycan trimming II | 2 H2O + YJL212C_G2M9 → 2 D-glucose + YJL212C_G1M9 | endoplasmic reticulum | - | - | -
YJL212C_ERNG_FLIII_NG_Rot2p_complex ER Glycan trimming III | 2 H2O + YJL212C_G1M9 → 2 D-glucose + YJL212C_M9 | endoplasmic reticulum | - | - | -
YJL212C_ERNG_FLIV_NG_Mns1p_complex ER demanosylation I | 2 H2O + YJL212C_M9 → 2 D-mannose + YJL212C_M8 | endoplasmic reticulum | - | - | -
YJL212C_M8_COPII_TransM_ERGL1B_sec_Sec12p_Sar1p_Sec23p_Sec24p_Bet1p_Bos1p_complex Pre budding complex forming for soluble proteins | H2O + GTP + YJL212C_M8 → H+ + phosphate + GDP + YJL212C_M8_COP_coated | endoplasmic reticulum | - | - | -
YJL212C M9 ERAD misfold sec Kar2p complex | 20 H2O + 20 ATP + YJL212C_M9 → 20 H+ + 20 phosphate + 20 ADP + YJL212C_M9_misf | endoplasmic reticulum | - | - | -
YJL212C M9 ERAD2B | YJL212C_M9_misf → YJL212C_M9_misf_G1 | endoplasmic reticulum | - | - | -
YJL212C_M9_ER demanosylation_s_ERAD3A_sec_Mns1p_complex | 2 H2O + YJL212C_M9_misf_G1 → 2 D-mannose + YJL212C_M9_misf_G2 | endoplasmic reticulum | - | - | -
YJL212C_M9_ERNG_FL_NG_Htm1p_Pdi1P complex ER demanosylation | 2 H2O + YJL212C_M9_misf_G2 → 2 D-mannose + YJL212C_M9_misf_G3 | endoplasmic reticulum | - | - | -
YJL212C M9 GPImisfoldII | YJL212C_M9_misf_G3 → YJL212C_M9_misf_G4 | endoplasmic reticulum | - | - | -
YJL212C_M9_Survaliancecplx formation of misfoled protein_Yos9p_Hrd3p_Hrd1p_Usa1p_Der1p | YJL212C_M9_misf_G4 → YJL212C_M9_misf_G5 | endoplasmic reticulum | - | - | -
YJL212C M9 cycle accumulation | YJL212C_M9_misf → YJL212C_M9_misf2 | endoplasmic reticulum | - | - | -
YJL212C M9 cycle accumulation sec acc kar2p complex | 200 H2O + 200 ATP + YJL212C_M9_misf2 → 200 H+ + 200 phosphate + 200 ADP + YJL212C_M9_misfolding_acc | endoplasmic reticulum | - | - | -
YJL214W_Post_translation_PSTA_sec_RAC_complex | YJL214W_peptide → YJL214W_translocate_1 | cytoplasm | - | - | -
YJL214W_Post_translation_PSTA_sec_Ssa1_Ydj1_Snl1_complex | H2O + ATP + YJL214W_translocate_1 → H+ + phosphate + ADP + YJL214W_translocate_2 | cytoplasm | - | - | -
YJL214W_Post_translation_PSTA_sec_SEC61SEC63C_complex | YJL214W_translocate_2 → YJL214W_translocate_3 | cytoplasm | - | - | -
YJL214W_ERNG_NG_OSTC_complex ER N-glycosylation | 3 Glucose(3)Mannose(9)GlucoseNAc(2)-PP-dolichol + YJL214W → 3 dolichyl phosphate + YJL214W_G3M9 | endoplasmic reticulum | - | - | -
YJL214W_ERNG_FLI_NG_Cwh41p_complex ER Glycan trimming I | 3 H2O + YJL214W_G3M9 → 3 D-glucose + YJL214W_G2M9 | endoplasmic reticulum | - | - | -
YJL214W_ERNG_FLII_NG_Rot2p_complex ER Glycan trimming II | 3 H2O + YJL214W_G2M9 → 3 D-glucose + YJL214W_G1M9 | endoplasmic reticulum | - | - | -
YJL214W_ERNG_FLIII_NG_Rot2p_complex ER Glycan trimming III | 3 H2O + YJL214W_G1M9 → 3 D-glucose + YJL214W_M9 | endoplasmic reticulum | - | - | -
YJL214W_ERNG_FLIV_NG_Mns1p_complex ER demanosylation I | 3 H2O + YJL214W_M9 → 3 D-mannose + YJL214W_M8 | endoplasmic reticulum | - | - | -
YJL214W_M8_COPII_TransM_ERGL1B_sec_Sec12p_Sar1p_Sec23p_Sec24p_Bet1p_Bos1p_complex Pre budding complex forming for soluble proteins | H2O + GTP + YJL214W_M8 → H+ + phosphate + GDP + YJL214W_M8_COP_coated | endoplasmic reticulum | - | - | -
YJL214W M9 ERAD misfold sec Kar2p complex | 14 H2O + 14 ATP + YJL214W_M9 → 14 H+ + 14 phosphate + 14 ADP + YJL214W_M9_misf | endoplasmic reticulum | - | - | -
YJL214W M9 ERAD2B | YJL214W_M9_misf → YJL214W_M9_misf_G1 | endoplasmic reticulum | - | - | -
YJL214W_M9_ER demanosylation_s_ERAD3A_sec_Mns1p_complex | 3 H2O + YJL214W_M9_misf_G1 → 3 D-mannose + YJL214W_M9_misf_G2 | endoplasmic reticulum | - | - | -
YJL214W_M9_ERNG_FL_NG_Htm1p_Pdi1P complex ER demanosylation | 3 H2O + YJL214W_M9_misf_G2 → 3 D-mannose + YJL214W_M9_misf_G3 | endoplasmic reticulum | - | - | -
YJL214W M9 GPImisfoldII | YJL214W_M9_misf_G3 → YJL214W_M9_misf_G4 | endoplasmic reticulum | - | - | -
YJL214W_M9_Survaliancecplx formation of misfoled protein_Yos9p_Hrd3p_Hrd1p_Usa1p_Der1p | YJL214W_M9_misf_G4 → YJL214W_M9_misf_G5 | endoplasmic reticulum | - | - | -
YJL214W M9 cycle accumulation | YJL214W_M9_misf → YJL214W_M9_misf2 | endoplasmic reticulum | - | - | -
YJL214W M9 cycle accumulation sec acc kar2p complex | 140 H2O + 140 ATP + YJL214W_M9_misf2 → 140 H+ + 140 phosphate + 140 ADP + YJL214W_M9_misfolding_acc | endoplasmic reticulum | - | - | -
YJL216C folding into c | YJL216C_peptide → YJL216C_folding | cytoplasm | - | - | -
YJL216C Misfolding | YJL216C_folding → YJL216C_misfolding | cytoplasm | - | - | -
YJL216C Misfolding | YJL216C_misfolding → YJL216C_subunit | cytoplasm | - | - | -
r_YJL216C_subunit_degradation | 755 H2O + 755 ATP + YJL216C_subunit → 755 H+ + 755 phosphate + 46 L-glutamate + 17 L-methionine + 28 L-alanine + 13 L-glutamine + 755 ADP + 43 L-aspartate + 39 L-glycine + 23 L-arginine + 35 L-asparagine + 39 L-serine + 7 L-cysteine + 14 L-histidine + 33 L-isoleucine + 29 L-proline + 25 L-threonine + 18 L-tryptophan + 25 L-tyrosine + 31 L-leucine + 47 L-lysine + 43 L-phenylalanine + 27 L-valine | cytoplasm | - | - | -
YJL219W_Post_translation_PSTA_sec_RAC_complex | YJL219W_peptide → YJL219W_translocate_1 | cytoplasm | - | - | -
YJL219W_Post_translation_PSTA_sec_Ssa1_Ydj1_Snl1_complex | H2O + ATP + YJL219W_translocate_1 → H+ + phosphate + ADP + YJL219W_translocate_2 | cytoplasm | - | - | -
YJL219W_Post_translation_PSTA_sec_SEC61SEC63C_complex | YJL219W_translocate_2 → YJL219W_translocate_3 | cytoplasm | - | - | -
YJL219W_ERNG_NG_OSTC_complex ER N-glycosylation | 2 Glucose(3)Mannose(9)GlucoseNAc(2)-PP-dolichol + YJL219W → 2 dolichyl phosphate + YJL219W_G3M9 | endoplasmic reticulum | - | - | -
YJL219W_ERNG_FLI_NG_Cwh41p_complex ER Glycan trimming I | 2 H2O + YJL219W_G3M9 → 2 D-glucose + YJL219W_G2M9 | endoplasmic reticulum | - | - | -
YJL219W_ERNG_FLII_NG_Rot2p_complex ER Glycan trimming II | 2 H2O + YJL219W_G2M9 → 2 D-glucose + YJL219W_G1M9 | endoplasmic reticulum | - | - | -
YJL219W_ERNG_FLIII_NG_Rot2p_complex ER Glycan trimming III | 2 H2O + YJL219W_G1M9 → 2 D-glucose + YJL219W_M9 | endoplasmic reticulum | - | - | -
YJL219W_ERNG_FLIV_NG_Mns1p_complex ER demanosylation I | 2 H2O + YJL219W_M9 → 2 D-mannose + YJL219W_M8 | endoplasmic reticulum | - | - | -
YJL219W_M8_COPII_TransM_ERGL1B_sec_Sec12p_Sar1p_Sec23p_Sec24p_Bet1p_Bos1p_complex Pre budding complex forming for soluble proteins | H2O + GTP + YJL219W_M8 → H+ + phosphate + GDP + YJL219W_M8_COP_coated | endoplasmic reticulum | - | - | -
YJL219W M9 ERAD misfold sec Kar2p complex | 14 H2O + 14 ATP + YJL219W_M9 → 14 H+ + 14 phosphate + 14 ADP + YJL219W_M9_misf | endoplasmic reticulum | - | - | -
YJL219W M9 ERAD2B | YJL219W_M9_misf → YJL219W_M9_misf_G1 | endoplasmic reticulum | - | - | -
YJL219W_M9_ER demanosylation_s_ERAD3A_sec_Mns1p_complex | 2 H2O + YJL219W_M9_misf_G1 → 2 D-mannose + YJL219W_M9_misf_G2 | endoplasmic reticulum | - | - | -
YJL219W_M9_ERNG_FL_NG_Htm1p_Pdi1P complex ER demanosylation | 2 H2O + YJL219W_M9_misf_G2 → 2 D-mannose + YJL219W_M9_misf_G3 | endoplasmic reticulum | - | - | -
YJL219W M9 GPImisfoldII | YJL219W_M9_misf_G3 → YJL219W_M9_misf_G4 | endoplasmic reticulum | - | - | -
YJL219W_M9_Survaliancecplx formation of misfoled protein_Yos9p_Hrd3p_Hrd1p_Usa1p_Der1p | YJL219W_M9_misf_G4 → YJL219W_M9_misf_G5 | endoplasmic reticulum | - | - | -
YJL219W M9 cycle accumulation | YJL219W_M9_misf → YJL219W_M9_misf2 | endoplasmic reticulum | - | - | -
YJL219W M9 cycle accumulation sec acc kar2p complex | 140 H2O + 140 ATP + YJL219W_M9_misf2 → 140 H+ + 140 phosphate + 140 ADP + YJL219W_M9_misfolding_acc | endoplasmic reticulum | - | - | -
YJL221C folding into c | YJL221C_peptide → YJL221C_folding | cytoplasm | - | - | -
YJL221C Misfolding | YJL221C_folding → YJL221C_misfolding | cytoplasm | - | - | -
YJL221C Misfolding | YJL221C_misfolding → YJL221C_subunit | cytoplasm | - | - | -
r_YJL221C_subunit_degradation | 765 H2O + 765 ATP + YJL221C_subunit → 765 H+ + 765 phosphate + 50 L-glutamate + 11 L-methionine + 29 L-alanine + 11 L-glutamine + 765 ADP + 42 L-aspartate + 33 L-glycine + 30 L-arginine + 36 L-asparagine + 50 L-serine + 5 L-cysteine + 14 L-histidine + 34 L-isoleucine + 30 L-proline + 29 L-threonine + 20 L-tryptophan + 27 L-tyrosine + 38 L-leucine + 44 L-lysine + 36 L-phenylalanine + 21 L-valine | cytoplasm | - | - | -
YJR001W_Post_translation_PSTA_sec_RAC_complex | YJR001W_peptide → YJR001W_translocate_1 | cytoplasm | - | - | -
YJR001W_Post_translation_PSTA_sec_Ssa1_Ydj1_Snl1_complex | H2O + ATP + YJR001W_translocate_1 → H+ + phosphate + ADP + YJR001W_translocate_2 | cytoplasm | - | - | -
YJR001W_Post_translation_PSTA_sec_SEC61SEC63C_complex | YJR001W_translocate_2 → YJR001W_translocate_3 | cytoplasm | - | - | -
YJR009C folding into c | YJR009C_peptide → YJR009C_folding | cytoplasm | - | - | -
YJR009C Misfolding | YJR009C_folding → YJR009C_misfolding | cytoplasm | - | - | -
YJR009C Misfolding | YJR009C_misfolding → YJR009C_subunit | cytoplasm | - | - | -
r_YJR009C_subunit_degradation | 431 H2O + 431 ATP + YJR009C_subunit → 431 H+ + 431 phosphate + 15 L-glutamate + 9 L-methionine + 33 L-alanine + 6 L-glutamine + 431 ADP + 24 L-aspartate + 25 L-glycine + 11 L-arginine + 14 L-asparagine + 25 L-serine + 2 L-cysteine + 8 L-histidine + 20 L-isoleucine + 11 L-proline + 23 L-threonine + 3 L-tryptophan + 10 L-tyrosine + 21 L-leucine + 26 L-lysine + 11 L-phenylalanine + 36 L-valine | cytoplasm | - | - | -
YJR010W folding into c | YJR010W_peptide → YJR010W_folding | cytoplasm | - | - | -
YJR010W Misfolding | YJR010W_folding → YJR010W_misfolding | cytoplasm | - | - | -
YJR010W Misfolding | YJR010W_misfolding → YJR010W_subunit | cytoplasm | - | - | -
r_YJR010W_subunit_degradation | 664 H2O + 664 ATP + YJR010W_subunit → 664 H+ + 664 phosphate + 32 L-glutamate + 6 L-methionine + 31 L-alanine + 23 L-glutamine + 664 ADP + 36 L-aspartate + 34 L-glycine + 32 L-arginine + 21 L-asparagine + 32 L-serine + L-cysteine + 14 L-histidine + 39 L-isoleucine + 30 L-proline + 24 L-threonine + 6 L-tryptophan + 19 L-tyrosine + 52 L-leucine + 22 L-lysine + 22 L-phenylalanine + 36 L-valine | cytoplasm | - | - | -
YJR013W signal peptide recognition | YJR013W_peptide → YJR013W_translocate_1 | cytoplasm | - | - | -
YJR013W signal peptide recognition | YJR013W_translocate_1 → YJR013W_translocate_2 | cytoplasm | - | - | -
Biding of YJR013W-SRPC-SRC to the translocator SEC61C SRCPC and SRC dissociation | 2 H2O + 2 GTP + YJR013W_translocate_2 → H+ + 2 phosphate + 2 GDP + YJR013W_translocate_3 | cytoplasm | - | - | -
Biding of YJR013W-SRPC-SRC to the translocator SEC61C alternative SRCPC and SRC dissociation | 2 H2O + 2 GTP + YJR013W_translocate_2 → H+ + 2 phosphate + 2 GDP + YJR013W_translocate_3 | cytoplasm | - | - | -
YJR024C folding into c | YJR024C_peptide → YJR024C_folding | cytoplasm | - | - | -
YJR024C Misfolding | YJR024C_folding → YJR024C_misfolding | cytoplasm | - | - | -
YJR024C Misfolding | YJR024C_misfolding → YJR024C_subunit | cytoplasm | - | - | -
r_YJR024C_subunit_degradation | 317 H2O + 317 ATP + YJR024C_subunit → 317 H+ + 317 phosphate + 12 L-glutamate + 10 L-methionine + 17 L-alanine + 8 L-glutamine + 317 ADP + 17 L-aspartate + 13 L-glycine + 4 L-arginine + 10 L-asparagine + 12 L-serine + 9 L-cysteine + 9 L-histidine + 24 L-isoleucine + 17 L-proline + 12 L-threonine + 2 L-tryptophan + 9 L-tyrosine + 19 L-leucine + 21 L-lysine + 11 L-phenylalanine + 9 L-valine | cytoplasm | - | - | -
YJR025C folding into c | YJR025C_peptide → YJR025C_folding | cytoplasm | - | - | -
YJR025C Misfolding | YJR025C_folding → YJR025C_misfolding | cytoplasm | - | - | -
YJR025C Misfolding | YJR025C_misfolding → YJR025C_subunit | cytoplasm | - | - | -
r_YJR025C_subunit_degradation | 230 H2O + 230 ATP + YJR025C_subunit → 230 H+ + 230 phosphate + 14 L-glutamate + 5 L-methionine + 4 L-alanine + 6 L-glutamine + 230 ADP + 11 L-aspartate + 13 L-glycine + 7 L-arginine + 13 L-asparagine + 6 L-serine + 5 L-cysteine + 6 L-histidine + 11 L-isoleucine + 12 L-proline + 10 L-threonine + 3 L-tryptophan + 6 L-tyrosine + 13 L-leucine + 12 L-lysine + 7 L-phenylalanine + 14 L-valine | cytoplasm | - | - | -
YJR040W_Post_translation_PSTA_sec_RAC_complex | YJR040W_peptide → YJR040W_translocate_1 | cytoplasm | - | - | -
YJR040W_Post_translation_PSTA_sec_Ssa1_Ydj1_Snl1_complex | H2O + ATP + YJR040W_translocate_1 → H+ + phosphate + ADP + YJR040W_translocate_2 | cytoplasm | - | - | -
YJR040W_Post_translation_PSTA_sec_SEC61SEC63C_complex | YJR040W_translocate_2 → YJR040W_translocate_3 | cytoplasm | - | - | -
YJR049C folding into c | YJR049C_peptide → YJR049C_folding | cytoplasm | - | - | -
YJR049C Misfolding | YJR049C_folding → YJR049C_misfolding | cytoplasm | - | - | -
YJR049C Misfolding | YJR049C_misfolding → YJR049C_subunit | cytoplasm | - | - | -
r_YJR049C_subunit_degradation | 689 H2O + 689 ATP + YJR049C_subunit → 689 H+ + 689 phosphate + 36 L-glutamate + 14 L-methionine + 30 L-alanine + 13 L-glutamine + 689 ADP + 32 L-aspartate + 26 L-glycine + 29 L-arginine + 40 L-asparagine + 54 L-serine + 9 L-cysteine + 14 L-histidine + 28 L-isoleucine + 22 L-proline + 28 L-threonine + 5 L-tryptophan + 11 L-tyrosine + 44 L-leucine + 37 L-lysine + 22 L-phenylalanine + 37 L-valine | cytoplasm | - | - | -
YJR069C folding into c | YJR069C_peptide → YJR069C_folding | cytoplasm | - | - | -
YJR069C Misfolding | YJR069C_folding → YJR069C_misfolding | cytoplasm | - | - | -
YJR069C Misfolding | YJR069C_misfolding → YJR069C_subunit | cytoplasm | - | - | -
r_YJR069C_subunit_degradation | 256 H2O + 256 ATP + YJR069C_subunit → 256 H+ + 256 phosphate + 16 L-glutamate + 5 L-methionine + 18 L-alanine + 7 L-glutamine + 256 ADP + 11 L-aspartate + 14 L-glycine + 5 L-arginine + 14 L-asparagine + 9 L-serine + L-cysteine + 4 L-histidine + 12 L-isoleucine + 6 L-proline + 11 L-threonine + 2 L-tryptophan + 5 L-tyrosine + 16 L-leucine + 17 L-lysine + 15 L-phenylalanine + 10 L-valine | cytoplasm | - | - | -
YJR073C_Post_translation_PSTA_sec_RAC_complex | YJR073C_peptide → YJR073C_translocate_1 | cytoplasm | - | - | -
YJR073C_Post_translation_PSTA_sec_Ssa1_Ydj1_Snl1_complex | H2O + ATP + YJR073C_translocate_1 → H+ + phosphate + ADP + YJR073C_translocate_2 | cytoplasm | - | - | -
YJR073C_Post_translation_PSTA_sec_SEC61SEC63C_complex | YJR073C_translocate_2 → YJR073C_translocate_3 | cytoplasm | - | - | -
YJR078W folding into c | YJR078W_peptide → YJR078W_folding | cytoplasm | - | - | -
YJR078W Misfolding | YJR078W_folding → YJR078W_misfolding | cytoplasm | - | - | -
YJR078W Misfolding | YJR078W_misfolding → YJR078W_subunit | cytoplasm | - | - | -
r_YJR078W_subunit_degradation | 588 H2O + 588 ATP + YJR078W_subunit → 588 H+ + 588 phosphate + 28 L-glutamate + 13 L-methionine + 27 L-alanine + 12 L-glutamine + 588 ADP + 23 L-aspartate + 31 L-glycine + 26 L-arginine + 23 L-asparagine + 34 L-serine + 10 L-cysteine + 14 L-histidine + 31 L-isoleucine + 20 L-proline + 27 L-threonine + 5 L-tryptophan + 15 L-tyrosine + 50 L-leucine + 28 L-lysine + 13 L-phenylalanine + 24 L-valine | cytoplasm | - | - | -
YJR103W folding into c | YJR103W_peptide → YJR103W_folding | cytoplasm | - | - | -
YJR103W Misfolding | YJR103W_folding → YJR103W_misfolding | cytoplasm | - | - | -
YJR103W Misfolding | YJR103W_misfolding → YJR103W_subunit | cytoplasm | - | - | -
r_YJR103W_subunit_degradation | 751 H2O + 751 ATP + YJR103W_subunit → 751 H+ + 751 phosphate + 48 L-glutamate + 15 L-methionine + 24 L-alanine + 17 L-glutamine + 751 ADP + 33 L-aspartate + 50 L-glycine + 28 L-arginine + 25 L-asparagine + 38 L-serine + 8 L-cysteine + 19 L-histidine + 41 L-isoleucine + 25 L-proline + 31 L-threonine + 7 L-tryptophan + 17 L-tyrosine + 58 L-leucine + 32 L-lysine + 16 L-phenylalanine + 47 L-valine | cytoplasm | - | - | -
YJR104C_Post_translation_PSTA_sec_RAC_complex | YJR104C_peptide → YJR104C_translocate_1 | cytoplasm | - | - | -
YJR104C_Post_translation_PSTA_sec_Ssa1_Ydj1_Snl1_complex | H2O + ATP + YJR104C_translocate_1 → H+ + phosphate + ADP + YJR104C_translocate_2 | cytoplasm | - | - | -
YJR104C_Post_translation_PSTA_sec_SEC61SEC63C_complex | YJR104C_translocate_2 → YJR104C_translocate_3 | cytoplasm | - | - | -
YJR109C folding into c | YJR109C_peptide → YJR109C_folding | cytoplasm | - | - | -
YJR109C Misfolding | YJR109C_folding → YJR109C_misfolding | cytoplasm | - | - | -
YJR109C Misfolding | YJR109C_misfolding → YJR109C_subunit | cytoplasm | - | - | -